Carbohydrates and related molecules in an organism or community that the file does not name
Subsystem of SRR9205796.asm1 (Gibbons-Lab/2021_microbiome_course_data), a genome-scale metabolic model of an organism or community that the file does not name. It holds 11 reactions and 8 genes.
The model file names no subsystems; reactions are grouped by the subsystem or pathway that their identifiers have in BiGG, VMH, KEGG or MetaCyc, so a group may be only a fragment of its pathway.

reaction | equation | compartment | EC | gene rule | PMID
ALDD31_1: Aldehyde dehydrogenase  aminoacetaldehyde  NAD | Aminoacetaldehyde C2H5NO + H2O + NAD+ → Glycine + 2 H+ + NADH | cytosol | - | - | -
ARABRr: Arabinose reductase | L-Arabinose + H+ + NADPH ⇌ L Arabinitol + NADP+ | cytosol | 1.1.1.2, 1.1.1.21 | k141_11_128 | -
GALCTD_1: Galactarate dehydratase | D Galactarate → 5 Dehydro 4 deoxy D glucarate + H2O | cytosol | 4.2.1.42 | k141_16_1 | -
GLCRAL_1: 5 dehydro 4 deoxyglucarate aldolase | 5 Dehydro 4 deoxy D glucarate → 2 Hydroxy 3 oxopropanoate + Pyruvate | cytosol | 4.1.2.20 | - | -
HOXPRx: 2 hydroxy 3 oxopropionate reductase  NAD | (R)-Glycerate + NAD+ ⇌ 2 Hydroxy 3 oxopropanoate + H+ + NADH | cytosol | 1.1.1.60 | - | -
GLXCBL: Glyoxalate carboligase | 2 Glyoxylate + H+ → 2 Hydroxy 3 oxopropanoate + CO2 | cytosol | 4.1.1.47 | k141_89_42 | -
GNKr: Gluconokinase | ATP + D Gluconate ⇌ 6-Phospho-D-gluconate + ADP + H+ | cytosol | 2.7.1.12 | k141_127_149 | -
INSCR: Inositol catabolic reactions  lumped | 2-Inosose + ATP → ADP + Dihydroxyacetone phosphate + 2 H+ + Malonate semialdehyde | cytosol | - | k141_85_32 and k141_89_42 | -
LAAF: Alpha N arabinofuranosidase | Alpha L Arabinan + 3 H2O → 3 L-Arabinose | extracellular space | - | k141_18_65 | -
PGMT_B: B phosphoglucomutase | Beta D glucose 6 phosphate ⇌ Beta D Glucose 1 phosphate | cytosol | 5.4.2.6 | k141_124_292 | -
SUCD5_BS: Succinate dehydrogenase | FADH2 [cytosol] + 2 H+ [extracellular space] + Menaquinone 7 [cytosol] → FAD [cytosol] + 2 H+ [cytosol] + Menaquinol 7 [cytosol] | several | - | k141_17_42 | -

Genes: k141_11_128, k141_16_1, k141_89_42, k141_127_149, k141_85_32, k141_18_65, k141_124_292, k141_17_42